Fatty acid degradation in Burkholderia pseudomallei BPC006
Subsystem of Path2Models BMID000000142601, a genome-scale metabolic model of Burkholderia pseudomallei BPC006. It holds 26 reactions and 22 genes.
The model assigns no subsystems; reactions are grouped by the KEGG pathway of their KEGG reaction, so a group may be only a fragment of its pathway. Arrows are two-way because the pipeline did not curate directions.

- H2O + crotonoyl-CoA(4-) ⇌ (S)-3-hydroxybutanoyl-CoA(4-) in the intracellular. (S)-3-Hydroxybutanoyl-CoA hydro-lyase (EC 4.2.1.-, 4.2.1.116, 4.2.1.17, 4.2.1.55), encoded by BPC006_I0072 or BPC006_I0425 or BPC006_I3625.
- H(+) + NADH(2-) + acetoacetyl-CoA(4-) ⇌ (S)-3-hydroxybutanoyl-CoA(4-) + NAD(+) in the intracellular. (S)-3-Hydroxybutanoyl-CoA:NAD+ oxidoreductase (EC 1.1.1.157, 1.1.1.211, 1.1.1.35), encoded by BPC006_I0072 or BPC006_I0683 or BPC006_I2376 or BPC006_II0807.
- (R)-3-hydroxybutanoyl-CoA(4-) ⇌ (S)-3-hydroxybutanoyl-CoA(4-) in the intracellular. (S)-3-Hydroxybutanoyl-CoA 3-epimerase (EC 5.1.2.3), encoded by BPC006_I0072.
- H(+) + NADH(2-) + 3-oxohexanoyl-CoA ⇌ (S)-3-hydroxyhexanoyl-CoA + NAD(+) in the intracellular. (S)-hydroxyhexanoyl-CoA:NAD+ oxidoreductase (EC 1.1.1.211, 1.1.1.35), encoded by BPC006_I0072 or BPC006_I0683 or BPC006_I2376.
- H2O + trans-hex-2-enoyl-CoA ⇌ (S)-3-hydroxyhexanoyl-CoA in the intracellular. (S)-Hydroxyhexanoyl-CoA hydro-lyase (EC 4.2.1.-, 4.2.1.17, 4.2.1.74), encoded by BPC006_I0072 or BPC006_I0425 or BPC006_I3625.
- H(+) + NADH(2-) + 3-oxooctanoyl-CoA ⇌ (S)-3-hydroxyoctanoyl-CoA + NAD(+) in the intracellular. (S)-hydroxyoctanoyl-CoA:NAD+ oxidoreductase (EC 1.1.1.211, 1.1.1.35), encoded by BPC006_I0072 or BPC006_I0683 or BPC006_I2376.
- H2O + trans-oct-2-enoyl-CoA ⇌ (S)-3-hydroxyoctanoyl-CoA in the intracellular. (S)-Hydroxyoctanoyl-CoA hydro-lyase (EC 4.2.1.17, 4.2.1.74), encoded by BPC006_I0072 or BPC006_I0425 or BPC006_I3625.
- H(+) + NADH(2-) + 3-oxodecanoyl-CoA ⇌ (S)-3-hydroxydecanoyl-CoA + NAD(+) in the intracellular. (S)-hydroxydecanoyl-CoA:NAD+ oxidoreductase (EC 1.1.1.211, 1.1.1.35), encoded by BPC006_I0072 or BPC006_I0683 or BPC006_I2376.
- H2O + trans-dec-2-enoyl-CoA ⇌ (S)-3-hydroxydecanoyl-CoA in the intracellular. (S)-Hydroxydecanoyl-CoA hydro-lyase (EC 4.2.1.17, 4.2.1.74), encoded by BPC006_I0072 or BPC006_I0425 or BPC006_I3625.
- H(+) + NADH(2-) + 3-oxolauroyl-CoA ⇌ (S)-3-hydroxylauroyl-CoA + NAD(+) in the intracellular. (S)-3-hydroxydodecanoyl-CoA:NAD+ oxidoreductase (EC 1.1.1.211, 1.1.1.35), encoded by BPC006_I0072 or BPC006_I0683 or BPC006_I2376.
- H2O + trans-dodec-2-enoyl-CoA(4-) ⇌ (S)-3-hydroxylauroyl-CoA in the intracellular. (S)-3-Hydroxydodecanoyl-CoA hydro-lyase (EC 4.2.1.17, 4.2.1.74), encoded by BPC006_I0072 or BPC006_I0425 or BPC006_I3625.
- H(+) + NADH(2-) + aldehyde ⇌ NAD(+) + a primary alcohol in the intracellular. primary_alcohol:NAD+ oxidoreductase (EC 1.1.1.1, 1.1.1.71), encoded by BPC006_I0856 or BPC006_I2143 or BPC006_II2567 or BPC006_II2604.
- A + dioxygen + a reduced rubredoxin ⇌ H2O + an oxidized rubredoxin + a primary alcohol in the intracellular. Alkane,reduced-rubredoxin:oxygen 1-oxidoreductase (EC 1.14.15.3), encoded by BPC006_I2776.
- H2O + an oxidized rubredoxin + omega-hydroxy fatty acid ⇌ dioxygen + a reduced rubredoxin + fatty acid anion in the intracellular. Fatty acid,reduced rubredoxin:oxygen oxidoreductase (omega-hydroxylating) (EC 1.14.15.3), encoded by BPC006_I2776.
- H(+) + 2 a reduced rubredoxin + NAD(+) ⇌ NADH(2-) + 2 an oxidized rubredoxin in the intracellular. rubredoxin:NAD+ oxidoreductase (EC 1.18.1.1, 1.18.1.3, 1.18.1.4), encoded by BPC006_II1260.
- H(+) + NADH(2-) + 3-oxotetradecanoyl-CoA ⇌ (S)-3-hydroxytetradecanoyl-CoA + NAD(+) in the intracellular. (S)-3-Hydroxytetradecanoyl-CoA:NAD+ oxidoreductase (EC 1.1.1.211, 1.1.1.35), encoded by BPC006_I0072 or BPC006_I0683 or BPC006_I2376.
- H2O + trans-tetradec-2-enoyl-CoA ⇌ (S)-3-hydroxytetradecanoyl-CoA in the intracellular. (S)-3-Hydroxytetradecanoyl-CoA hydro-lyase (EC 4.2.1.17, 4.2.1.74), encoded by BPC006_I0072 or BPC006_I0425 or BPC006_I3625.
- H2O + aldehyde + NAD(+) ⇌ 2 H(+) + NADH(2-) + fatty acid anion in the intracellular. Aldehyde:NAD+ oxidoreductase (EC 1.2.1.3, 1.2.1.5), encoded by BPC006_I1073 or BPC006_II1964.
- H2O + an oxidized flavoprotein + omega-hydroxy fatty acid ⇌ a reduced flavoprotein + dioxygen + fatty acid anion in the intracellular. Fatty acid,reduced-flavoprotein:oxygen oxidoreductase (omega-hydroxylating) (EC 1.14.15.3), encoded by BPC006_I2776.
- H(+) + NADH(2-) + 3-oxopalmitoyl-CoA(4-) ⇌ NAD(+) + (S)-3-hydroxypalmitoyl-CoA in the intracellular. (S)-3-Hydroxyhexadecanoyl-CoA:NAD+ oxidoreductase (EC 1.1.1.211, 1.1.1.35), encoded by BPC006_I0072 or BPC006_I0683 or BPC006_I2376.
- H2O + (E)-hexadec-2-enoyl-CoA ⇌ (S)-3-hydroxypalmitoyl-CoA in the intracellular. (S)-3-Hydroxyhexadecanoyl-CoA hydro-lyase (EC 4.2.1.17, 4.2.1.74), encoded by BPC006_I0072 or BPC006_I0425 or BPC006_I3625.
- trans,cis-Lauro-2,6-dienoyl-CoA ⇌ cis,cis-3,6-Dodecadienoyl-CoA in the intracellular. cis,cis-3,6-Dodecadienoyl-CoA delta3-cis-delta2-trans-isomerase (EC 5.3.3.8), encoded by BPC006_I0072.
- CoA + 3-oxohexanoyl-CoA ⇌ acetyl-CoA(4-) + butanoyl-CoA in the intracellular. butanoyl-CoA:acetyl-CoA C-butanoyltransferase (EC 2.3.1.155, 2.3.1.16, 2.3.1.9), encoded by BPC006_I0071 or BPC006_I0403 or BPC006_I2241 or BPC006_I2247 or BPC006_I2374.
- CoA + acetoacetyl-CoA(4-) ⇌ 2 acetyl-CoA(4-) in the intracellular. Acetyl-CoA:acetyl-CoA C-acetyltransferase (EC 2.3.1.16, 2.3.1.9), encoded by BPC006_I0071 or BPC006_I0403 or BPC006_I2241 or BPC006_I2247 or BPC006_I2374.
- H(+) + CO(2) + crotonoyl-CoA(4-) + FADH2 ⇌ 2 H(+) + glutaryl-CoA(5-) + FAD in the intracellular. Glutaryl-CoA:(acceptor) 2,3-oxidoreductase (decarboxylating) (EC 1.3.8.6, 1.3.99.7), encoded by BPC006_I3266.
- diphosphate(3-) + AMP + palmitoyl-CoA ⇌ palmitate + CoA + ATP in the intracellular. Palmitate:CoA ligase (AMP-forming) (EC 6.2.1.12, 6.2.1.3), encoded by BPC006_I1853 or BPC006_I3616.

Genes: BPC006_I0072, BPC006_I0683, BPC006_I2376, BPC006_II0807, BPC006_I0425, BPC006_I3625, BPC006_I0071, BPC006_I0403, BPC006_I2241, BPC006_I2247, BPC006_I2374, BPC006_I2776, BPC006_I0856, BPC006_I2143, BPC006_II2567, BPC006_II2604, BPC006_I3266, BPC006_I1073, BPC006_II1964, BPC006_I1853, BPC006_I3616, BPC006_II1260